Cholesterol metabolism in Escherichia coli 75
Subsystem of AGORA2 Escherichia coli 75, a genome-scale metabolic model of Escherichia coli 75, version 2.01. It holds 4 reactions and 3 genes.

- Dimethylallyl diphosphate + Isopentenyl diphosphate → Geranyl diphosphate + Diphosphate in the cytosol. Dimethylallyltranstransferase (EC 2.5.1.1), encoded by EC75_RS03670 and EC75_RS13365 and unknown genes.
- Geranyl diphosphate + Isopentenyl diphosphate → Farnesyl diphosphate + Diphosphate in the cytosol. Geranyltranstransferase (EC 2.5.1.10), encoded by (EC75_RS03670 and EC75_RS13365 and unknown genes or EC75_RS03670.
- Farnesyl diphosphate + Isopentenyl diphosphate → 2-trans,6-trans,10-trans-geranylgeranyl diphosphate(3-) + Diphosphate in the cytosol. Farnesyltranstransferase (EC 2.5.1.29), encoded by EC75_RS13365.
- Farnesyl diphosphate + Isopentenyl diphosphate → Diphosphate + trans,trans,cis-Geranylgeranyl diphosphate in the cytosol. Farnesyltranstransferase (Trans, Trans, Cis-Geranylgeranyl Diphosphate-Generating) (EC 2.5.1.-), encoded by EC75_RS20290.

Genes: EC75_RS03670, EC75_RS13365, EC75_RS20290